Arginine and Proline Metabolism in Escherichia coli (genome 562.15210)
Subsystem of BiGGr 562_15210, a genome-scale metabolic model of Escherichia coli (genome 562.15210). It holds 39 reactions and 39 genes.

reaction | equation | compartment | EC | gene rule | PMID
ACODA: acetylornithine deacetylase | N(2)-acetyl-L-ornithine + H2O => acetate + L-ornithinium(1+) | cytosol | 3.5.1.14, 3.5.1.16 | BDFIMMFB_04447 | -
OCBT2i: ornithine carbamoyltransferase | carbamoyl phosphate(2-) + L-ornithinium(1+) <=> L-citrulline + hydron + phosphate | cytosol | - | BDFIMMFB_04108 or BDFIMMFB_04108 | -
ARGSS: argininosuccinate synthase | L-aspartate(1-) + ATP(4-) + L-citrulline => adenosine 5'-monophosphate(2-) + (N(omega)-L-arginino)succinate(1-) + hydron + diphosphate(3-) | cytosol | 6.3.4.5 | BDFIMMFB_00575 | -
ARGSL: argininosuccinate lyase | (N(omega)-L-arginino)succinate(1-) <=> L-argininium(1+) + fumarate(2-) | cytosol | 4.3.2.1 | BDFIMMFB_04444 | -
ARGDC: arginine decarboxylase | L-argininium(1+) + hydron => agmatinium(2+) + CO2 | cytosol | 4.1.1.19 | BDFIMMFB_04256 | -
AGMT: agmatinase | agmatinium(2+) + H2O => 1,4-butanediammonium + carbamimidic acid | cytosol | 3.5.3.11 | BDFIMMFB_00887 | -
PTRCTA: Putrescine Transaminase | 2-oxoglutarate(2-) + 1,4-butanediammonium => 4-ammoniobutanal + L-glutamate(1-) | cytosol | 2.6.1.29, 2.6.1.82 | BDFIMMFB_00664 | -
ABUTD: Aminobutyraldehyde dehydrogenase | 4-ammoniobutanal + H2O + NAD(1-) => gamma-aminobutyric acid + 2 hydron + NADH(2-) | cytosol | 1.2.1.-, 1.2.1.19, 1.2.1.3 | BDFIMMFB_02395 | -
ABTA: 4-aminobutyrate transaminase | gamma-aminobutyric acid + 2-oxoglutarate(2-) => L-glutamate(1-) + 4-oxobutanoate | cytosol | 2.6.1.19 | BDFIMMFB_01175 | -
ACOTA: acetylornithine transaminase | N(2)-acetyl-L-ornithine + 2-oxoglutarate(2-) <=> 2-acetamido-5-oxopentanoate + L-glutamate(1-) | cytosol | 2.6.1.11 | BDFIMMFB_02154 or BDFIMMFB_05094 or BDFIMMFB_01175 | -
AGPR: N-acetyl-g-glutamyl-phosphate reductase | 2-acetamido-5-oxopentanoate + NADP(3-) + phosphate <=> N-acetyl-L-gamma-glutamyl phosphate(3-) + hydron + NADPH(4-) | cytosol | 1.2.1.38 | BDFIMMFB_04446 | -
G5SD: glutamate-5-semialdehyde dehydrogenase | L-gamma-glutamyl phosphate(2-) + hydron + NADPH(4-) => L-glutamic 5-semialdehyde zwitterion + NADP(3-) + phosphate | cytosol | 1.2.1.41 | BDFIMMFB_03671 | -
G5SADs: L-glutamate 5-semialdehyde dehydratase (spontaneous) | L-glutamic 5-semialdehyde zwitterion => H2O + hydron + (S)-1-pyrroline-5-carboxylate | cytosol | - | GAP | -
ADMDC: adenosylmethionine decarboxylase | (S)-S-adenosyl-L-methionine + hydron => S-adenosylmethioninaminium + CO2 | cytosol | 4.1.1.50 | BDFIMMFB_03837 | -
SPMS: spermidine synthase | S-adenosylmethioninaminium + 1,4-butanediammonium => 5'-S-methyl-5'-thioadenosine + hydron + spermidine(3+) | cytosol | 2.5.1.16 | BDFIMMFB_03836 | -
MTAN: methylthioadenosine nucleosidase | 5'-S-methyl-5'-thioadenosine + H2O => S-methyl-5-thio-D-ribofuranose + adenine | cytosol | 3.2.2.16, 3.2.2.9 | BDFIMMFB_03793 | -
P5CR: pyrroline-5-carboxylate reductase | 2 hydron + NADPH(4-) + (S)-1-pyrroline-5-carboxylate => NADP(3-) + L-proline | cytosol | 1.5.1.2 | BDFIMMFB_03539 | -
SSALy: succinate-semialdehyde dehydrogenase (NADP) | H2O + NADP(3-) + 4-oxobutanoate => 2 hydron + NADPH(4-) + succinate(2-) | cytosol | 1.2.1.16, 1.2.1.79 | BDFIMMFB_02339 or BDFIMMFB_01176 | -
SADH: Succinylarginine dihydrolase | 2 H2O + 2 hydron + N(2)-(3-carboxylatopropionyl)-L-arginine(1-) => CO2 + 2 ammonium + N(2)-succinyl-L-ornithinate(1-) | cytosol | 3.5.3.23 | BDFIMMFB_02157 | -
SOTA: Succinylornithine transaminase | 2-oxoglutarate(2-) + N(2)-succinyl-L-ornithinate(1-) => L-glutamate(1-) + N-succinyl-L-glutamic 5-semialdehyde(2-) | cytosol | 2.6.1.81 | BDFIMMFB_02154 | -
GLU5K: glutamate 5-kinase | ATP(4-) + L-glutamate(1-) => ADP(3-) + L-gamma-glutamyl phosphate(2-) | cytosol | 2.7.2.11 | BDFIMMFB_03672 | -
ACGS: N-acetylglutamate synthase | acetyl-CoA(4-) + L-glutamate(1-) => N-acetyl-L-glutamate(2-) + coenzyme A(4-) + hydron | cytosol | 2.3.1.1 | BDFIMMFB_00991 | -
ACGK: acetylglutamate kinase | N-acetyl-L-glutamate(2-) + ATP(4-) => N-acetyl-L-gamma-glutamyl phosphate(3-) + ADP(3-) | cytosol | 2.7.2.8 | BDFIMMFB_04445 | -
ORNDC: Ornithine Decarboxylase | hydron + L-ornithinium(1+) => CO2 + 1,4-butanediammonium | cytosol | 4.1.1.17 | BDFIMMFB_00857 or BDFIMMFB_03250 | -
__Ecoli_panGEMs__GHBDHx: Gamma-hydroxybutyrate dehydrogenase (NADH) | hydron + NADH(2-) + 4-oxobutanoate <=> Gamma-hydroxybutyrate + NAD(1-) | cytosol | - | GAP | -
SSALx: succinate-semialdehyde dehydrogenase (NAD) | H2O + NAD(1-) + 4-oxobutanoate => 2 hydron + NADH(2-) + succinate(2-) | cytosol | 1.2.1.16, 1.2.1.24 | BDFIMMFB_02339 | -
P5CD: 1-pyrroline-5-carboxylate dehydrogenase | 2 H2O + NAD(1-) + (S)-1-pyrroline-5-carboxylate => L-glutamate(1-) + hydron + NADH(2-) | cytosol | 1.2.1.88, 1.5.1.12 | BDFIMMFB_02948 | -
SGSAD: Succinylglutamic semialdehyde dehydrogenase | H2O + NAD(1-) + N-succinyl-L-glutamic 5-semialdehyde(2-) => 2 hydron + NADH(2-) + N-(3-carboxylatopropanoyl)-L-glutamate(3-) | cytosol | 1.2.1.71 | BDFIMMFB_02156 | -
SGDS: Succinylglutamate desuccinylase | H2O + N-(3-carboxylatopropanoyl)-L-glutamate(3-) => L-glutamate(1-) + succinate(2-) | cytosol | 3.5.1.96 | BDFIMMFB_02158 | -
PROD3: Proline dehydrogenase (q8) | L-proline + ubiquinone-8 => hydron + (S)-1-pyrroline-5-carboxylate + ubiquinol-8 | cytosol | - | BDFIMMFB_02948 | -
GSPMDS: Glutathionylspermidine synthetase | ATP(4-) + glutathionate(1-) + spermidine(3+) => ADP(3-) + glutathionylspermidinium(2+) + hydron + phosphate | cytosol | 6.3.1.8, 6.3.1.9 | BDFIMMFB_00759 | -
GSPMDA: Glutathionylspermidine amidase | glutathionylspermidinium(2+) + H2O => glutathionate(1-) + spermidine(3+) | cytosol | 3.5.1.-, 3.5.1.78 | BDFIMMFB_00759 | -
SPMDAT1: Spermidine acetyltransferase | acetyl-CoA(4-) + spermidine(3+) => N(1)-acetylspermidinium(2+) + coenzyme A(4-) + hydron | cytosol | 2.3.1.57 | BDFIMMFB_02318 | -
SPMDAT2: Spermidine acetyltransferase (N8) | acetyl-CoA(4-) + spermidine(3+) => coenzyme A(4-) + hydron + N(8)-acetylspermidinium(2+) | cytosol | 2.3.1.57, 2.6.1.29 | BDFIMMFB_02318 | -
APCS: aminopropylcadaverine synthase | cadaverine(2+) + S-adenosylmethioninaminium => 5'-S-methyl-5'-thioadenosine + hydron + aminopropylcadaverine(3+) | cytosol | 2.5.1, 2.5.1.16 | BDFIMMFB_03836 | -
AST: Arginine succinyltransferase | L-argininium(1+) + succinyl-CoA(5-) => coenzyme A(4-) + hydron + N(2)-(3-carboxylatopropionyl)-L-arginine(1-) | cytosol | 2.3.1.109 | BDFIMMFB_02155 | -
CBPS: carbamoyl-phosphate synthase (glutamine-hydrolysing) | 2 ATP(4-) + L-glutamine + hydrogencarbonate + H2O => 2 ADP(3-) + carbamoyl phosphate(2-) + L-glutamate(1-) + 2 hydron + phosphate | cytosol | 6.3.5.5 | BDFIMMFB_03932 and BDFIMMFB_03931 | -
ARGDCpp: arginine decarboxylase | L-argininium(1+) + hydron => agmatinium(2+) + CO2 | periplasm | 4.1.1.19 | BDFIMMFB_00885 | -
AMPTASEPG: aminopeptidase (pro-gly) | H2O + L-prolinylglycine zwitterion => glycine + L-proline | cytosol | - | BDFIMMFB_01268 or BDFIMMFB_03015 or BDFIMMFB_04102 or BDFIMMFB_03677 | -

Genes: BDFIMMFB_03671, BDFIMMFB_00664, BDFIMMFB_01175, BDFIMMFB_02339, BDFIMMFB_03837, BDFIMMFB_00887, BDFIMMFB_04256, BDFIMMFB_00575, BDFIMMFB_04446, BDFIMMFB_03836, BDFIMMFB_04447, BDFIMMFB_02155, BDFIMMFB_02158, BDFIMMFB_00759, BDFIMMFB_02948, BDFIMMFB_02318, BDFIMMFB_03539, BDFIMMFB_04108, BDFIMMFB_02154, BDFIMMFB_02156, BDFIMMFB_05094, BDFIMMFB_04444, BDFIMMFB_03932, BDFIMMFB_03931, BDFIMMFB_03672, BDFIMMFB_01176, BDFIMMFB_00885, BDFIMMFB_04445, BDFIMMFB_02157, BDFIMMFB_02395, BDFIMMFB_03793, BDFIMMFB_00991, BDFIMMFB_00857, BDFIMMFB_03250, BDFIMMFB_01268, BDFIMMFB_03015, BDFIMMFB_04102, BDFIMMFB_03677, GAP